Alternate Carbon source in an organism or community that the file does not name
Subsystem of 148 (SBRG/bigg_models), a genome-scale metabolic model of an organism or community that the file does not name. It holds 3 reactions and 5 genes.

- Phosphoenolpyruvate [cytosol] + D Galactosamine [periplasm] -> D Galactosamine 6 phosphate [cytosol] + Pyruvate [cytosol]. D Galactosamine transport via PEPPyr  periplasm, encoded by EcSMS35_3433 and EcSMS35_3437 and EcSMS35_3438 and EcSMS35_3439.
- D Galactosamine 6 phosphate + H2O -> D Tagatose 6 phosphate + Ammonium in the cytosol. N Acetyl D Galactosamine 6 phosphate isomerase (EC 3.5.99, 5.3.1.-), encoded by EcSMS35_3440.
- H2O + N Acetyl D galactosamine 6 phosphate -> D Galactosamine 6 phosphate + Ammonium in the cytosol. D Galactosamine 6 phosphate isomerase, encoded by EcSMS35_3440.

Genes: EcSMS35_3440, EcSMS35_3433, EcSMS35_3437, EcSMS35_3438, EcSMS35_3439